Cardiolipin Biosynthesis CL(10:0/i-14:0/21:0/25:0) (SMP0604067)

Organism: Rattus norvegicus
Category: Metabolite Pathway / Metabolic
Propagated by homology from SMP0181162

Description
Cardiolipin (CL) is an important component of the inner mitochondrial membrane where it constitutes about 20% of the total lipid composition. It is essential for the optimal function of numerous enzymes that are involved in mitochondrial energy metabolism (Wikipedia). Cardiolipin biosynthesis occurs mainly in the mitochondria, but there also exists an alternative synthesis route for CDP-diacylglycerol that takes place in the endoplasmic reticulum. This second route may supplement this pathway. All membrane-localized enzymes are coloured dark green in the image. First, dihydroxyacetone phosphate (or glycerone phosphate) from glycolysis is used by the cytosolic enzyme glycerol-3-phosphate dehydrogenase [NAD(+)] to synthesize sn-glycerol 3-phosphate. Second, the mitochondrial outer membrane enzyme glycerol-3-phosphate acyltransferase esterifies an acyl-group to the sn-1 position of sn-glycerol 3-phosphate to form 1-acyl-sn-glycerol 3-phosphate (lysophosphatidic acid or LPA). Third, the enzyme 1-acyl-sn-glycerol-3-phosphate acyltransferase converts LPA into phosphatidic acid (PA or 1,2-diacyl-sn-glycerol 3-phosphate) by esterifying an acyl-group to the sn-2 position of the glycerol backbone. PA is then transferred to the inner mitochondrial membrane to continue cardiolipin synthesis. Fourth, magnesium-dependent phosphatidate cytidylyltransferase catalyzes the conversion of PA into CDP-diacylglycerol. Fifth, CDP-diacylglycerol--glycerol-3-phosphate 3-phosphatidyltransferase synthesizes phosphatidylglycerophosphate (PGP). Sixth, phosphatidylglycerophosphatase and protein-tyrosine phosphatase dephosphorylates PGP to form phosphatidylglycerol (PG). Last, cardiolipin synthase catalyzes the synthesis of cardiolipin by transferring a phosphatidyl group from a second CDP-diacylglycerol to PG. It requires a divalent metal cation cofactor.

References
PMID 15057822, PMID 22673903, PMID 15489334, PMID 15632090